1395125.3 (emmamglass/ProbioticsAndWomensHealth): Monoterpenoid biosynthesis
Organism: Segatella salivae F0493
3 reactions and 1 gene.
The model file names no subsystems; reactions are grouped by the subsystem or pathway that their identifiers have in BiGG, VMH, KEGG or MetaCyc, so a group may be only a fragment of its pathway.

1. (-)-Limonene,NADPH:oxygen oxidoreductase (6-hydroxylating), EC 1.14.13.48
   Limonene + NADPH + O2 + H+ → (-)-trans-Carveol + H2O + NADP  (cytosol)
   Genes: ag:AAC25032

2. Carveol Dehydrogenase, EC 1.1.1.243
   NADP + (-)-trans-Carveol ⇌ Carvol + NADPH + H+  (cytosol)
   Genes: ag:AAC25032

3. (-)-Limonene,NADPH:oxygen oxidoreductase (7-hydroxylating), EC 1.14.13.49
   NADPH + O2 + H+ + Limonene → Perillyl alcohol + H2O + NADP  (cytosol)
   Genes: ag:AAC25032